Ubiquinone and other terpenoid-quinone biosynthesis in Enterococcus faecalis AR01 DG
Subsystem of AGORA2 Enterococcus faecalis AR01 DG, a genome-scale metabolic model of Enterococcus faecalis AR01 DG, version 2.01. It holds 24 reactions and 11 genes.

1. Chorismate pyruvate lyase, EC 4.1.3.40
   chorismate → 4-hydroxybenzoate + Pyruvate  (cytosol)

2. Hydroxybenzoate octaprenyltransferase, EC 2.5.1.39
   4-hydroxybenzoate + all-trans-Octaprenyl diphosphate → 3-Octaprenyl-4-hydroxybenzoate + Diphosphate  (cytosol)

3. Octaprenyl-hydroxybenzoate decarboxylase, EC 4.1.1.-
   3-Octaprenyl-4-hydroxybenzoate + H+ → 2-Octaprenylphenol + CO2  (cytosol)

4. 2-Octaprenylphenol hydroxylase (anaerobic)
   2-Octaprenylphenol + 2 ATP + 3 H2O + NAD+ → 2-Octaprenyl-6-hydroxyphenol + 2 ADP + 3 H+ + NADH + 2 phosphate  (cytosol)

5. 2-octaprenyl-6-hydroxyphenol methylase, EC 2.1.1.222, 2.1.1.64
   2-Octaprenyl-6-hydroxyphenol + S-Adenosyl-L-methionine → 2-Octaprenyl-6-methoxyphenol + S-Adenosyl-L-homocysteine + H+  (cytosol)

6. 2-octaprenyl-6-methoxyphenol hydroxylase (anaerobic), EC 1.14.13.-
   2-Octaprenyl-6-methoxyphenol + 2 ATP + 3 H2O + NAD+ → 2-Octaprenyl-6-methoxy-1,4-benzoquinol + 2 ADP + 3 H+ + NADH + 2 phosphate  (cytosol)

7. 2-Octaprenyl-6-methoxy-benzoquinol methylase, EC 2.1.1.201
   2-Octaprenyl-6-methoxy-1,4-benzoquinol + S-Adenosyl-L-methionine → 2-Octaprenyl-3-methyl-6-methoxy- 1,4-benzoquinol + S-Adenosyl-L-homocysteine + H+  (cytosol)

8. 2-Octaprenyl-3-methyl-6-methoxy-1,4-benzoquinol hydroxylase (anaerobic), EC 1.14.13.-
   2-Octaprenyl-3-methyl-6-methoxy- 1,4-benzoquinol + 2 ATP + 3 H2O + NAD+ → 2-Octaprenyl-3-methyl-5-hydroxy-6-methoxy-1,4-benzoquinol + 2 ADP + 3 H+ + NADH + 2 phosphate  (cytosol)

9. 3-Dimethylubiquinonol 3-methyltransferase, EC 2.1.1.64
   2-Octaprenyl-3-methyl-5-hydroxy-6-methoxy-1,4-benzoquinol + S-Adenosyl-L-methionine → S-Adenosyl-L-homocysteine + H+ + Ubiquinol-8  (cytosol)

10. S-adenosylmethione,2-demthylmenaquinone methyltransferase (menaquinone 7)
   S-Adenosyl-L-homocysteine + Menaquinol 7 + NADP+ → 2-Demethylmenaquinone 7 + S-Adenosyl-L-methionine + NADPH  (cytosol)

11. 1,4-dihydroxy-2-naphthoate polyprenyltransferase, EC 2.5.1.74
   2-Demethylmenaquinone 7 + CO2 + NADH + Diphosphate → 1,4-Dihydroxy-2-naphthoate + all-trans-Heptaprenyl diphosphate + NAD+  (cytosol)

12. 1,4-dihydroxy-2-naphthoate octaprenyltransferase
   1,4-Dihydroxy-2-naphthoate + all-trans-Octaprenyl diphosphate → 2-Demethylmenaquinone 8 + CO2 + H+ + Diphosphate  (cytosol)
   Genes: 565651.6.477.peg or 565651.6.1395.peg

13. S-adenosylmethione:2-demthylmenaquinone methyltransferase (menaquinone 8)
   2-Demethylmenaquinone 8 + S-Adenosyl-L-methionine ⇌ S-Adenosyl-L-homocysteine + H+ + Menaquinone 8  (cytosol)

14. 1,4-dihydroxy-2-naphthoate octaprenyltransferase, EC 2.5.1.74
   1,4-Dihydroxy-2-naphthoate + H+ + all-trans-Octaprenyl diphosphate → 2-Demethylmenaquinol 8 + CO2 + Diphosphate  (cytosol)

15. S-adenosylmethione:2-demthylmenaquinole methyltransferase (menaquinone 8), EC 2.1.1.163
   2-Demethylmenaquinol 8 + S-Adenosyl-L-methionine → S-Adenosyl-L-homocysteine + H+ + Menaquinol 8  (cytosol)

16. 2 succinyl 6 hydroxy 2 4 cyclohexadiene 1 carboxylate synthase, EC 4.2.99.20, 2.2.1.9
   2-Oxoglutarate + H+ + Isochorismate ⇌ 2-Succinyl-6-hydroxy-2,4-cyclohexadiene-1-carboxylate + CO2 + Pyruvate  (cytosol)

17. O-succinylbenzoate-CoA synthase, EC 4.2.1.-
   2-Succinyl-6-hydroxy-2,4-cyclohexadiene-1-carboxylate → H2O + o-Succinylbenzoate  (cytosol)
   Genes: 565651.6.1763.peg or 565651.6.2017.peg

18. o-succinylbenzoate-CoA ligase, EC 6.2.1.26
   ATP + CoA + o-Succinylbenzoate → AMP + Diphosphate + O-Succinylbenzoyl-CoA  (cytosol)
   Genes: 565651.6.1759.peg

19. 1,4-dihydroxy-2-naphthoyl-CoA synthase
   H+ + O-Succinylbenzoyl-CoA → 1,4-Dihydroxy-2-naphthoyl-CoA + H2O  (cytosol)
   Genes: EFFG_RS06690

20. 1,4-dihydroxy-2-naphthoyl-CoA hydrolase
   1,4-Dihydroxy-2-naphthoyl-CoA + H2O → CoA + 1,4-Dihydroxy-2-naphthoate + H+  (cytosol)
   Genes: 565651.6.1757.peg

21. naphthoate synthase, EC 4.1.3.36
   O-Succinylbenzoyl-CoA → CoA + 1,4-Dihydroxy-2-naphthoate  (cytosol)
   Genes: 565651.6.1758.peg

22. isochorismate synthase, EC 5.4.99.6
   chorismate ⇌ Isochorismate  (cytosol)
   Genes: 565651.6.1760.peg

23. 2-succinyl-5-enolpyruvyl-6-hydroxy-3-cyclohexene-1-carboxylic-acid synthase, EC 2.2.1.9
   2-Oxoglutarate + H+ + Isochorismate → 2-Succinyl-5-enolpyruvyl-6-hydroxy-3-cyclohexene-1-carboxylate + CO2  (cytosol)
   Genes: 565651.6.1761.peg

24. 2-succinyl-6-hydroxy-2,4-cyclohexadiene-1-carboxylate synthase, EC 4.2.99.20
   2-Succinyl-5-enolpyruvyl-6-hydroxy-3-cyclohexene-1-carboxylate → 2-Succinyl-6-hydroxy-2,4-cyclohexadiene-1-carboxylate + Pyruvate  (cytosol)
   Genes: 565651.6.1762.peg

Genes: 565651.6.477.peg, 565651.6.1395.peg, EFFG_RS06690, 565651.6.1760.peg, 565651.6.1757.peg, 565651.6.1758.peg, 565651.6.1761.peg, 565651.6.1762.peg, 565651.6.1759.peg, 565651.6.1763.peg, 565651.6.2017.peg